# Two-component system - Exiguobacterium sp. MH3
KEGG pathway exm02020
Organism: Exiguobacterium sp. MH3 (Prokaryotes > Bacteria > Bacilli > Exiguobacterium)
Projected from a reference pathway through KEGG orthologs, so not all of it need apply to this organism.
Class: Environmental Information Processing > Signal transduction

[Interactions and regulation (reference wiring, genes placed by orthology)]
- Orthophosphate is linked to U719_12215 [phoR]/U719_05450 [phoR] (relation type not given).
- U719_12215 [phoR]/U719_05450 [phoR] activates U719_12220 [phoB1] by phosphorylation.
- U719_12220 [phoB1] induces expression of U719_14770 [ALP]/U719_01385 [ALP].
- U719_03840 [cssS] activates U719_03835 [cssR] by phosphorylation.
- U719_03835 [cssR] induces expression of U719_05575 [degP].
- U719_13595 [degS] activates U719_13590 [degU] by phosphorylation.
- Potassium cation activates U719_13990 [kdpD].
- Bacitracin/Ramoplanin A2/Vancomycin is linked to U719_03135 [liaS] (relation type not given).
- U719_03135 [liaS] activates U719_03130 [liaR] by phosphorylation.
- U719_03130 [liaR] induces expression of U719_03150 [liaI], U719_03145 [liaH], U719_03135 [liaS] and U719_03130 [liaR].
- Oxygen is linked to U719_05310 [resE] (relation type not given).
- U719_05310 [resE] activates U719_05305 [resD] by phosphorylation.
- U719_05305 [resD] induces expression of U719_11185 [COX15].
- U719_16440 [vicK]/U719_15695 [vicK] activates U719_16445 [vicR]/U719_15745 [vicR] by phosphorylation.
- U719_13185 [rpoN] induces expression of U719_11835 [pilA].
- U719_13720 [yxdK] activates U719_13725 [yxdJ] by phosphorylation.
- U719_13725 [yxdJ] induces expression of U719_13715 [yxdL] and U719_13710 [yxdM].
- The complex of U719_10515 [cheA] + U719_08220 [mcp] group (U719_08220 [mcp], U719_13460 [mcp], U719_13760 [mcp], U719_14800 [mcp], U719_01135 [mcp], U719_01430 [mcp], U719_01545 [mcp], U719_01570 [mcp]) + U719_10510 [cheW] activates U719_10560 [cheY] and U719_05145 [cheV] by phosphorylation.
- U719_10200 [cheR] activates U719_08220 [mcp] group by methylation.
- U719_15530 [arlS] activates U719_15525 [arlR] by phosphorylation.
- U719_14905 [spo0F] activates U719_11760 [spo0B] by phosphorylation.
- U719_11760 [spo0B] activates U719_04770 [spo0A] by phosphorylation.
- U719_01405 [lytS]/U719_01180 [lytS] activates U719_01175 [lytT] by phosphorylation.
- U719_03075 [yesM] activates U719_03080 [yesN] by phosphorylation.
- U719_13565 [flgM] inhibits U719_10495 [fliA].

[Genes]
- U719_12215: histidine kinase [K07636; EC 2.7.13.3]
- U719_05450: histidine kinase [K07636; EC 2.7.13.3]
- U719_12220: PhoP family transcriptional regulator [K07658]
- U719_14770: alkaline phosphatase [K01077; EC 3.1.3.1]
- U719_01385: alkaline phosphatase [K01077; EC 3.1.3.1]
- U719_04510: phosphate-binding protein [K02040]
- U719_03840: histidine kinase [K07650; EC 2.7.13.3]
- U719_03835: transcriptional regulator [K07770]
- U719_05575: 2-alkenal reductase [K04771; EC 3.4.21.107]
- U719_13360: flagellin [K02406]
- U719_13455: flagellin [K02406]
- U719_10495: RNA polymerase sigma factor SigD [K02405]
- U719_15715: flagellar motor protein MotA [K02556]
- U719_13990: histidine kinase [K07646; EC 2.7.13.3]
- U719_14005: potassium-transporting ATPase subunit A [K01546]
- U719_14000: potassium-transporting ATPase subunit B [K01547; EC 7.2.2.6]
- U719_13995: ATPase [K01548]
- U719_05310: histidine kinase [K07651; EC 2.7.13.3]
- U719_05305: PhoP family transcriptional regulator [K07775]
- U719_11185: heme A synthase [K02259; EC 1.17.99.9]
- U719_16440: sensor histidine kinase [K07652; EC 2.7.13.3]
- U719_15695: histidine kinase [K07652; EC 2.7.13.3]
- U719_16445: PhoP family transcriptional regulator [K07668]
- U719_15745: PhoP family transcriptional regulator [K07668]
- U719_16545: chromosomal replication initiation protein [K02313]
- U719_13735: bacitracin ABC transporter ATP-binding protein [K11631]
- U719_13730: hypothetical protein [K11632]
- U719_02505: hypothetical protein [K14205; EC 2.3.2.3]
- U719_13720: histidine kinase [K11633; EC 2.7.13.3]
- U719_13725: transcriptional regulator [K11634]
- U719_13715: bacitracin ABC transporter ATP-binding protein [K11635]
- U719_13710: hypothetical protein [K11636]
- U719_05870: peptidase M15 [K07260; EC 3.4.17.14]
- U719_02720: peptidase M15 [K07260; EC 3.4.17.14]
- U719_15530: histidine kinase [K18940; EC 2.7.13.3]
- U719_15525: PhoB family transcriptional regulator [K18941]
- U719_13230: kinase [K06347]
- U719_14905: histidine kinase [K02490]
- U719_11760: hypothetical protein [K06375; EC 2.7.-.-]
- U719_04770: sporulation protein [K07699]
- U719_01405: histidine kinase [K07704; EC 2.7.13.3]
- U719_01180: sensor histidine kinase [K07704; EC 2.7.13.3]
- U719_01175: LytR family transcriptional regulator [K07705]
- U719_14305: antiporter [K07784]
- U719_13535: carbon storage regulator [K03563]
- U719_13595: histidine kinase [K07777; EC 2.7.13.3]
- U719_13590: chemotaxis protein CheY [K07692]
- U719_14220: fatty acid desaturase [K10255; EC 1.14.19.23, 1.14.19.45]
- U719_03135: histidine kinase [K11617; EC 2.7.13.3]
- U719_03130: LuxR family transcriptional regulator [K11618]
- U719_03150: hypothetical protein [K11619]
- U719_03145: hypothetical protein [K11620]
- U719_03140: hypothetical protein [K11622]
- U719_05645: glutamine synthetase [K01915; EC 6.3.1.2]
- U719_06010: acetyl-CoA acetyltransferase [K00626; EC 2.3.1.9]
- U719_13185: RNA polymerase subunit sigma-54 [K03092]
- U719_11835: Type IV pilin N-term methylation site GFxxxE [K02650]
- U719_10200: chemotaxis protein CheR [K00575; EC 2.1.1.80]
- U719_08220: methyl-accepting chemotaxis protein [K03406]
- U719_13460: methyl-accepting chemotaxis protein [K03406]
- U719_13760: methyl-accepting chemotaxis protein [K03406]
- U719_14800: hypothetical protein [K03406]
- U719_01135: methyl-accepting chemotaxis protein [K03406]
- U719_01430: methyl-accepting chemotaxis protein [K03406]
- U719_01545: hypothetical protein [K03406]
- U719_01570: hypothetical protein [K03406]
- U719_10510: chemotaxis protein CheW [K03408]
- U719_10515: chemotaxis protein CheA [K03407; EC 2.7.13.3]
- U719_10560: chemotaxis protein CheY [K03413]
- U719_05145: hisitidine kinase [K03415]
- U719_02490: glutaminase [K01425; EC 3.5.1.2]
- U719_03075: histidine kinase [K07718; EC 2.7.13.3]
- U719_03080: AraC family transcriptional regulator [K07720]
- U719_11325: cytochrome D ubiquinol oxidase subunit I [K00425; EC 7.1.1.7]
- U719_11320: cytochrome D ubiquinol oxidase subunit II [K00426; EC 7.1.1.7]
- U719_04250: UDP-N-acetylglucosamine 2-epimerase [K01791; EC 5.1.3.14]
- U719_14650: UDP-N-acetylglucosamine 2-epimerase [K01791; EC 5.1.3.14]
- U719_04235: UDP-N-acetyl-D-mannosamine dehydrogenase [K02472; EC 1.1.1.336]
- U719_13565: anti-sigma-28 factor FlgM [K02398]
